Staphylococcus_epidermidis (RamanLab/Metabolic-Modelling-of-the-ISS-Microbiome): Transport
Organism: Staphylococcus epidermidis
46 reactions and 49 genes.
The model file names no subsystems; reactions are grouped by the subsystem or pathway that their identifiers have in BiGG, VMH, KEGG or MetaCyc, so a group may be only a fragment of its pathway.

reaction | equation | compartment | EC | gene rule | PMID
rxn05614_c0: L-methionine R-oxide transport via ABC system | H2O [cytosol] + ATP [cytosol] + L-methionine R-oxide [extracellular space] -> ADP [cytosol] + Phosphate [cytosol] + H+ [cytosol] + L-methionine R-oxide [cytosol] | several | - | SE2321 and SE2320 and SE0601 and SE0602 | -
rxn10344_c0: Lead (Pb+2) ABC transporter | H2O [cytosol] + ATP [cytosol] + Pb [cytosol] -> ADP [cytosol] + Phosphate [cytosol] + H+ [cytosol] + Pb [extracellular space] | several | - | SE0126 and SE0062 | -
rxn05505_c0: arsenobetaine transport in via proton symport | H+ [extracellular space] + ARSENOBETAINE [extracellular space] <-> H+ [cytosol] + ARSENOBETAINE [cytosol] | several | - | SE0259 and SE1031 | -
rxn11268_c0: phosphate ABC transporter permease protein | PPi [cytosol] + H+ [cytosol] -> PPi [extracellular space] + H+ [extracellular space] | several | - | SE0432 | -
rxn05647_c0: salicin transport via PEP:Pyr PTS | Phosphoenolpyruvate [cytosol] + Salicin [extracellular space] <-> Pyruvate [cytosol] + Salicin-6P [cytosol] | several | - | SE0782 | -
rxn05560_c0: D-fructose transport via PEP:Pyr PTS | Phosphoenolpyruvate [cytosol] + D-Fructose [extracellular space] <-> Pyruvate [cytosol] + D-fructose-1-phosphate [cytosol] | several | - | SE0472 and SE0782 | -
rxn05617_c0: mannitol transport via PEP:Pyr PTS | Phosphoenolpyruvate [cytosol] + D-Mannitol [extracellular space] <-> Pyruvate [cytosol] + D-mannitol-1-phosphate [cytosol] | several | - | SE0782 | -
rxn05607_c0: maltose transport via PEP:Pyr PTS | Phosphoenolpyruvate [cytosol] + Maltose [extracellular space] <-> Pyruvate [cytosol] + maltose-6-phosphate [cytosol] | several | - | SE0782 | -
rxn05655_c0: sucrose transport via PEP:Pyr PTS | Phosphoenolpyruvate [cytosol] + Sucrose [extracellular space] <-> Pyruvate [cytosol] + 6-Phosphosucrose [cytosol] | several | - | SE1959 and SE0782 | -
rxn05567_c0: Galactitol transport via PEP:Pyr PTS | Phosphoenolpyruvate [cytosol] + Dulcose [extracellular space] <-> Pyruvate [cytosol] + Galactitol 1-phosphate [cytosol] | several | - | SE0782 | -
rxn10865_c0: Lactose transport via PEP:Pyr PTS | Phosphoenolpyruvate [cytosol] + LACT [extracellular space] <-> Pyruvate [cytosol] + Lactose-6-phosphate [cytosol] | several | - | SE1782 or SE1783 or SE1782 | -
rxn05610_c0: D-mannose transport via PEP:Pyr PTS | Phosphoenolpyruvate [cytosol] + D-Mannose [extracellular space] <-> Pyruvate [cytosol] + D-mannose-6-phosphate [cytosol] | several | - | SE2228 and SE0782 | -
rxn02005_c0: trehalose transport via PEP:Pyr PTS | Phosphoenolpyruvate [cytosol] + TRHL [extracellular space] <-> Pyruvate [cytosol] + Trehalose 6-phosphate [cytosol] | several | - | SE0782 | -
rxn05516_c0: Cadmium-translocating P-type ATPase | H2O [cytosol] + ATP [cytosol] + Cd2+ [cytosol] -> ADP [cytosol] + Phosphate [cytosol] + H+ [cytosol] + Cd2+ [extracellular space] | several | 3.6.3.3, 3.6.3.46 | SE0126 and SE0062 | -
rxn05316_c0: INSt2r | H+ [extracellular space] + Inosine [extracellular space] <-> H+ [cytosol] + Inosine [cytosol] | several | - | SE0283 | -
rxn05298_c0: Na+/glutamate symport | L-Glutamate [extracellular space] + Na+ [extracellular space] <-> L-Glutamate [cytosol] + Na+ [cytosol] | several | - | SE1924 | -
rxn10481_c0: Copper transport via ABC system | H2O [cytosol] + ATP [cytosol] + Cu2+ [extracellular space] -> ADP [cytosol] + Phosphate [cytosol] + Cu2+ [cytosol] + H+ [cytosol] | several | - | SE0126 and SE2119 and SE0062 | -
rxn05578_c0: glycerol-3-phosphate transport in via proton symport | H+ [extracellular space] + Glycerol-3-phosphate [extracellular space] <-> H+ [cytosol] + Glycerol-3-phosphate [cytosol] | several | - | SE2047 | -
rxn05571_c0: D-gluconate transport via proton symport, reversible | H+ [extracellular space] + GLCN [extracellular space] <-> H+ [cytosol] + GLCN [cytosol] | several | - | SE2044 | -
rxn05555_c0: iron (II) transport via ABC system | H2O [cytosol] + ATP [cytosol] + Fe2+ [extracellular space] -> ADP [cytosol] + Phosphate [cytosol] + H+ [cytosol] + Fe2+ [cytosol] | several | - | SE0189 | -
rxn05184_c0: Choline ABC transport | H2O [cytosol] + ATP [cytosol] + Choline sulfate [extracellular space] -> ADP [cytosol] + Phosphate [cytosol] + H+ [cytosol] + Choline sulfate [cytosol] | several | - | SE2018 and SE0222 | -
rxn05307_c0: SERt2 | L-Serine [extracellular space] + H+ [extracellular space] <-> L-Serine [cytosol] + H+ [cytosol] | several | 2.A.42.-.- | SE1372 and SE2130 and SE2004 | -
rxn05188_c0: ferrichrome transport via ABC system | H2O [cytosol] + ATP [cytosol] + Ferrichrome [extracellular space] -> ADP [cytosol] + Phosphate [cytosol] + H+ [cytosol] + Ferrichrome [cytosol] | several | - | (SE0516 and SE0518 and SE0517 and SE0515) or (SE1766 and SE1767) or SE1768 | -
rxn05183_c0: D-methionine transport via ABC system | H2O [cytosol] + ATP [cytosol] + D-Methionine [extracellular space] -> ADP [cytosol] + Phosphate [cytosol] + H+ [cytosol] + D-Methionine [cytosol] | several | 7.4.2.j | SE2321 and SE2320 and SE0601 and SE0602 | -
rxn05193_c0: Butyro-betaine ABC transport | H2O [cytosol] + ATP [cytosol] + Butyro-betaine [extracellular space] -> ADP [cytosol] + Phosphate [cytosol] + H+ [cytosol] + Butyro-betaine [cytosol] | several | - | SE0502 and SE0503 | -
rxn05202_c0: Xanthine ion-coupled transport | H+ [extracellular space] + XAN [extracellular space] <-> H+ [cytosol] + XAN [cytosol] | several | 2.A.40.-.- | SE2349 | -
rxn05645_c0: riboflavin transport in via proton symport | H+ [extracellular space] + Riboflavin [extracellular space] <-> H+ [cytosol] + Riboflavin [cytosol] | several | - | SE1174 | -
rxn05557_c0: iron (III) dicitrate transport via ABC system | H2O [cytosol] + ATP [cytosol] + 2 Citrate [extracellular space] + fe3 [extracellular space] -> ADP [cytosol] + Phosphate [cytosol] + H+ [cytosol] + 2 Citrate [cytosol] + fe3 [cytosol] | several | - | SE0384 | -
rxn05148_c0: Heme transport via ABC system | H2O [cytosol] + ATP [cytosol] + Heme [extracellular space] -> ADP [cytosol] + Phosphate [cytosol] + Heme [cytosol] + H+ [cytosol] | several | - | SE1766 and SE1767 and SE1768 | -
rxn05494_c0: D-alanine transport via proton symport | H+ [extracellular space] + D-Alanine [extracellular space] <-> H+ [cytosol] + D-Alanine [cytosol] | several | 2.A.3.1.- | (SE1372 and SE2130 and SE2004) or SE1038 or (SE2130 and SE1372 and SE2004) | -
rxn05618_c0: manganese transport in via proton symport | Mn2+ [extracellular space] + H+ [extracellular space] -> Mn2+ [cytosol] + H+ [cytosol] | several | 2.A.55.-.- | SE0803 | -
rxn05504_c0: arsenobetaine transport in via ABC system | H2O [cytosol] + ATP [cytosol] + ARSENOBETAINE [extracellular space] -> ADP [cytosol] + Phosphate [cytosol] + H+ [cytosol] + ARSENOBETAINE [cytosol] | several | - | SE0502 and SE0503 | -
rxn05613_c0: L-methionine S-oxide transport via ABC system | H2O [cytosol] + ATP [cytosol] + L-Methionine S-oxide [extracellular space] -> ADP [cytosol] + Phosphate [cytosol] + H+ [cytosol] + L-Methionine S-oxide [cytosol] | several | - | SE2321 and SE2320 and SE0601 and SE0602 | -
rxn05189_c0: Fe(III)dicitrate-ABC transport | H2O [cytosol] + ATP [cytosol] + Fe(III)dicitrate [extracellular space] -> ADP [cytosol] + Phosphate [cytosol] + H+ [cytosol] + Fe(III)dicitrate [cytosol] | several | 3.6.3.34 | SE0384 | -
rxn05616_c0: magnesium transport in/out via permease (no H+) | Mg [cytosol] <-> Mg [extracellular space] | several | 1.A.35.-.- | SE1926 and SE1958 | -
rxn05651_c0: sulfate transport in via proton symport | Sulfate [extracellular space] + H+ [extracellular space] <-> Sulfate [cytosol] + H+ [cytosol] | several | 2.A.53.-.- | SE_p413 | -
rxn05223_c0: Biotin ABC transporter | H2O [cytosol] + ATP [cytosol] + BIOT [extracellular space] -> ADP [cytosol] + Phosphate [cytosol] + H+ [cytosol] + BIOT [cytosol] | several | - | SE1856 | -
rxn05149_c0: ABC-type manganese permease complex | H2O [cytosol] + ATP [cytosol] + Mn2+ [extracellular space] -> ADP [cytosol] + Phosphate [cytosol] + Mn2+ [cytosol] + H+ [cytosol] | several | 3.6.3.35 | SE0407 and SE0406 and SE0405 | -
rxn05177_c0: thiamine transport via ABC system | H2O [cytosol] + ATP [cytosol] + Thiamin [extracellular space] -> ADP [cytosol] + Phosphate [cytosol] + H+ [cytosol] + Thiamin [cytosol] | several | 7.6.2.p | SE0773 and SE0774 | -
rxn10162_c0: Hexadecanoate transport via proton symport | Palmitate [extracellular space] + H+ [extracellular space] -> Palmitate [cytosol] + H+ [cytosol] | several | - | - | -
rxn05175_c0: spermidine transport via ABC system | ATP [cytosol] + Spermidine [extracellular space] + H2O [cytosol] -> ADP [cytosol] + H+ [cytosol] + Phosphate [cytosol] + Spermidine [cytosol] | several | 3.6.3.31 | - | -
rxn10161_c0: Octadecanoate transport via proton symport | H+ [extracellular space] + ocdca [extracellular space] -> H+ [cytosol] + ocdca [cytosol] | several | - | - | -
rxn05255_c0: folate transport via proton simport | Folate [extracellular space] + H+ [extracellular space] -> H+ [cytosol] + Folate [cytosol] | several | - | - | -
rxn12549_c0: 4-Hydroxybenzoate transport via proton symport | 4-Hydroxybenzoate [extracellular space] + H+ [extracellular space] -> H+ [cytosol] + 4-Hydroxybenzoate [cytosol] | several | - | - | -
rxn12849_c0: Gly-Leu ABC transporters | H2O [cytosol] + ATP [cytosol] + Gly-Leu [extracellular space] -> Phosphate [cytosol] + H+ [cytosol] + Gly-Leu [cytosol] + ADP [cytosol] | several | 3.A.1.5.- | - | -
rxn12851_c0: Gly-Try ABC transporters | Gly-Tyr [extracellular space] + H2O [cytosol] + ATP [cytosol] -> H+ [cytosol] + ADP [cytosol] + Gly-Tyr [cytosol] + Phosphate [cytosol] | several | 3.A.1.5.- | - | -